AGORA2 Staphylococcus aureus M0329: genome-scale metabolic model of Staphylococcus aureus M0329 (version 2.01)
AGORA2 reconstructs the metabolism of human-associated microbes: drafts from KBase/ModelSEED refined with the DEMETER pipeline (Heinken et al. 2023, PMID 36658342).

The model has 1402 reactions, 1172 metabolites and 831 genes. Metabolites by compartment: cytosol 1007, extracellular space 165.

Subsystems (reactions, genes):
- Transport, extracellular: 188, 144
- Exchange/demand reaction: 182, 112
- Glycerophospholipid metabolism: 160, 22
- Fatty acid synthesis: 124, 11
- Cell wall biosynthesis: 74, 32
- Nucleotide interconversion: 67, 31
- Valine, leucine, and isoleucine metabolism: 33, 26
- Glycolysis/gluconeogenesis: 33, 35
- Ubiquinone and other terpenoid-quinone biosynthesis: 24, 12
- Arginine and proline metabolism: 24, 25
- Folate metabolism: 24, 20
- Pyrimidine synthesis: 23, 14
- Pyruvate metabolism: 22, 26
- Glycine, serine, alanine, and threonine metabolism: 22, 23
- Citric acid cycle: 21, 21
- Pentose phosphate pathway: 21, 20
- Methionine and cysteine metabolism: 19, 20
- Peptide metabolism: 18, 3
- Histidine metabolism: 17, 16
- Vitamin B2 metabolism: 14, 13
- Aminosugar metabolism: 13, 16
- Reactions with no subsystem: 13, 19
- Vitamin B12 metabolism: 11, 3
- CoA synthesis: 11, 10
- Purine synthesis: 11, 12
- Phenylalanine metabolism: 11, 11
- Purine catabolism: 10, 9
- Heme synthesis: 10, 10
- Pyrimidine catabolism: 10, 4
- NAD metabolism: 10, 8
- Galactose metabolism: 9, 6
- Tryptophan metabolism: 9, 14
- Fatty acid oxidation: 9, 8
- Thiamine metabolism: 9, 9
- Lysine metabolism: 8, 8
- Alanine and aspartate metabolism: 8, 8
- Drug metabolism: 7, 4
- Glutamate metabolism: 7, 8
- Terpenoid backbone biosynthesis: 7, 5
- Glyoxylate and dicarboxylate metabolism: 7, 9
- Glutathione metabolism: 6, 4
- Urea cycle: 6, 7
- Cholesterol metabolism: 6, 5
- Fructose and mannose metabolism: 6, 6
- Propanoate metabolism: 5, 7
- Butanoate metabolism: 5, 5
- Squalene and cholesterol synthesis: 5, 5
- Starch and sucrose metabolism: 5, 3
- Unassigned: 5, 4
- Beta-alanine metabolism: 4, 3
- Nucleotide salvage pathway: 4, 4
- Biotin metabolism: 4, 5
- Vitamin B6 metabolism: 3, 4
- Pentose and glucuronate interconversions: 3, 3
- Tetrahydrobiopterin metabolism: 3, 2
- Naphthalene degradation: 3, 1
- Inositol phosphate metabolism: 3, 1
- Tyrosine metabolism: 3, 4
- ROS detoxification: 3, 8
- Polycyclic aromatic hydrocarbon degradation: 2, 1
- Aminobenzoate degradation: 2, 2
- Methane metabolism: 2, 4
- Oxidative phosphorylation: 2, 5
- tRNA Charging: 2, 2
- Nitrogen metabolism: 2, 1
- Sulfur metabolism: 2, 4
- Benzoate degradation: 1, 1
- Miscellaneous: 1, 0
- Selenoamino acid metabolism: 1, 1
- Biosynthesis of siderophore group nonribosomal peptides: 1, 1
- Lipoate metabolism: 1, 2
- Others: 1, 1